Vitamin B2 metabolism in Escherichia coli P0299438 8
Subsystem of AGORA2 Escherichia coli P0299438 8, a genome-scale metabolic model of Escherichia coli P0299438 8, version 2.01. It holds 14 reactions and 13 genes.

1. 3,4-Dihydroxy-2-butanone-4-phosphate synthase, EC 4.1.99.12
   D-ribulose 5-phosphate(2-) => 3,4-dihydroxy-2-butanone 4-phosphate + Formate + H+  (cytosol)
   Genes: 1116043.3.3617_6.peg

2. riboflavin synthase, EC 2.5.1.9
   4-(1-D-Ribitylamino)-5-aminouracil + 3,4-dihydroxy-2-butanone 4-phosphate => 6,7-Dimethyl-8-(1-D-ribityl)lumazine + 2 H2O + phosphate  (cytosol)
   Genes: 1116043.3.640_8.peg

3. riboflavin synthase, EC 2.5.1.9
   2 6,7-Dimethyl-8-(1-D-ribityl)lumazine => 4-(1-D-Ribitylamino)-5-aminouracil + Riboflavin  (cytosol)
   Genes: 1116043.3.1934_10.peg

4. Riboflavin Kinase, EC 2.7.1.26
   ATP + Riboflavin => ADP + FMN + H+  (cytosol)
   Genes: 1116043.3.226_17_19.peg

5. FMN Adenylyltransferase, EC 2.7.7.2
   ATP + FMN + H+ => FAD + Diphosphate  (cytosol)
   Genes: 1116043.3.226_17_19.peg

6. FMN reductase, EC 1.5.1.29
   FMN + H+ + NADH => Reduced FMN + NAD+  (cytosol)
   Genes: ECP02994388_RS06455

7. diaminohydroxyphosphoribosylaminopryrimidine deaminase (25drapp), EC 3.5.4.26
   2,5-Diamino-6-(ribosylamino)-4-(3H)-pyrimidinone 5-phosphate + H2O + H+ => 5-Amino-6-(5-phosphoribosylamino)uracil + Ammonium  (cytosol)
   Genes: 1116043.3.639_2_5.peg

8. 5-amino-6-(5-phosphoribosylamino)uracil reductase, EC 1.1.1.193
   5-Amino-6-(5-phosphoribosylamino)uracil + H+ + NADPH => 5-Amino-6-(5-phosphoribitylamino)uracil + NADP+  (cytosol)
   Genes: 1116043.3.639_2_5.peg

9. pyrimidine phosphatase, EC 3.1.3.-
   5-Amino-6-(5-phosphoribitylamino)uracil + H2O => 4-(1-D-Ribitylamino)-5-aminouracil + phosphate  (cytosol)

10. Ferroxidase, EC 1.16.3.1
   4 Fe2+ + 4 H+ + O2 => 4 Fe3+ + 2 H2O  (cytosol)
   Genes: ECP02994388_RS05800

11. GTP cyclohydrolase II, EC 3.5.4.25
   GTP + 3 H2O => 2,5-Diamino-6-hydroxy-4-(5-phosphoribosylamino)-pyrimidine + Formate + 2 H+ + Diphosphate  (cytosol)
   Genes: 1116043.3.1612.peg

12. diaminohydroxyphosphoribosylaminopyrimidine deaminase, EC 3.5.4.26
   2,5-Diamino-6-hydroxy-4-(5-phosphoribosylamino)-pyrimidine + H2O + H+ => 5-Amino-6-(5-phosphoribosylamino)uracil + Ammonium  (cytosol)
   Genes: ECP02994388_RS03385 and ECP02994388_RS03385

13. GTP diphosphokinase, EC 2.7.6.5
   ATP + GTP => AMP + Guanosine 3-diphosphate 5-triphosphate + H+  (cytosol)
   Genes: ECP02994388_RS16525 or ECP02994388_RS21850

14. 5-Nucleotidase (dTMP), EC 3.1.3.35, 3.1.3.5, 3.1.3.89
   H2O + NMN => phosphate + N-Ribosylnicotinamide  (cytosol)
   Genes: ECP02994388_RS03735 or ECP02994388_RS24345

Genes: 1116043.3.639_2_5.peg, 1116043.3.3617_6.peg, ECP02994388_RS03385, ECP02994388_RS05800, 1116043.3.226_17_19.peg, ECP02994388_RS06455, 1116043.3.1612.peg, ECP02994388_RS16525, ECP02994388_RS21850, ECP02994388_RS03735, ECP02994388_RS24345, 1116043.3.640_8.peg, 1116043.3.1934_10.peg